A KEGG organism pathway
Organism: Aeromicrobium erythreum (Prokaryotes > Bacteria > Actinomycetota > Aeromicrobium) (part 1 of 7)
Derived from the reference map by orthology, which does not show that the pathway is active here.

Reaction sequence 1:
(1) Acetyl-[acyl-carrier protein] + Malonyl-[acyl-carrier protein] <=> Acetoacetyl-[acp]. Acetyl-[acyl-carrier protein] + Malonyl-[acyl-carrier protein] <=> Acetoacetyl-[acp] + CO2 + Acyl-carrier protein (R04355, EC 2.3.1.-). Catalysed by fatty acid synthase, bacteria type: AERYTH_04330.
(2) Acetoacetyl-[acp] <=> (3R)-3-Hydroxybutanoyl-[acyl-carrier protein]. (3R)-3-Hydroxybutanoyl-[acyl-carrier protein] + NADP+ <=> Acetoacetyl-[acp] + NADPH + H+ (R04533, EC 1.1.1.100, 2.3.1.-). Catalysed by 3-oxoacyl-[acyl-carrier protein] reductase: AERYTH_02650, AERYTH_04355, fabG (AERYTH_09530); fatty acid synthase, bacteria type: AERYTH_04330.
(3) (3R)-3-Hydroxybutanoyl-[acyl-carrier protein] <=> But-2-enoyl-[acyl-carrier protein]. (3R)-3-Hydroxybutanoyl-[acyl-carrier protein] <=> But-2-enoyl-[acyl-carrier protein] + H2O (R04428, EC 2.3.1.-). Catalysed by fatty acid synthase, bacteria type: AERYTH_04330.
(4) But-2-enoyl-[acyl-carrier protein] <=> Butyryl-[acp]. Butyryl-[acp] + NAD+ <=> But-2-enoyl-[acyl-carrier protein] + NADH + H+ (R04429, EC 2.3.1.-). Catalysed by fatty acid synthase, bacteria type: AERYTH_04330.
(5) Butyryl-[acp] + Malonyl-[acyl-carrier protein] <=> 3-Oxohexanoyl-[acp]. Butyryl-[acp] + Malonyl-[acyl-carrier protein] <=> 3-Oxohexanoyl-[acp] + CO2 + Acyl-carrier protein (R04952, EC 2.3.1.-). Catalysed by fatty acid synthase, bacteria type: AERYTH_04330.
(6) 3-Oxohexanoyl-[acp] <=> (3R)-3-Hydroxyhexanoyl-[acyl-carrier protein]. (3R)-3-Hydroxyhexanoyl-[acyl-carrier protein] + NADP+ <=> 3-Oxohexanoyl-[acp] + NADPH + H+ (R04953, EC 1.1.1.100, 2.3.1.-). Catalysed by 3-oxoacyl-[acyl-carrier protein] reductase: AERYTH_02650, AERYTH_04355, fabG; fatty acid synthase, bacteria type: AERYTH_04330.
(7) (3R)-3-Hydroxyhexanoyl-[acyl-carrier protein] <=> trans-Hex-2-enoyl-[acp]. (3R)-3-Hydroxyhexanoyl-[acyl-carrier protein] <=> trans-Hex-2-enoyl-[acp] + H2O (R04954, EC 2.3.1.-). Catalysed by fatty acid synthase, bacteria type: AERYTH_04330.
(8) trans-Hex-2-enoyl-[acp] <=> Hexanoyl-[acp]. Hexanoyl-[acp] + NAD+ <=> trans-Hex-2-enoyl-[acp] + NADH + H+ (R04955, EC 2.3.1.-). Catalysed by fatty acid synthase, bacteria type: AERYTH_04330.
(9) Hexanoyl-[acp] + Malonyl-[acyl-carrier protein] <=> 3-Oxooctanoyl-[acp]. Hexanoyl-[acp] + Malonyl-[acyl-carrier protein] <=> 3-Oxooctanoyl-[acp] + CO2 + Acyl-carrier protein (R04957, EC 2.3.1.-). Catalysed by fatty acid synthase, bacteria type: AERYTH_04330.
(10) 3-Oxooctanoyl-[acp] <=> (3R)-3-Hydroxyoctanoyl-[acyl-carrier protein]. (3R)-3-Hydroxyoctanoyl-[acyl-carrier protein] + NADP+ <=> 3-Oxooctanoyl-[acp] + NADPH + H+ (R04536, EC 1.1.1.100, 2.3.1.-). Catalysed by 3-oxoacyl-[acyl-carrier protein] reductase: AERYTH_02650, AERYTH_04355, fabG; fatty acid synthase, bacteria type: AERYTH_04330.
(11) (3R)-3-Hydroxyoctanoyl-[acyl-carrier protein] <=> trans-Oct-2-enoyl-[acp]. (3R)-3-Hydroxyoctanoyl-[acyl-carrier protein] <=> trans-Oct-2-enoyl-[acp] + H2O (R04537, EC 2.3.1.-). Catalysed by fatty acid synthase, bacteria type: AERYTH_04330.
(12) trans-Oct-2-enoyl-[acp] <=> Octanoyl-[acp]. Octanoyl-[acp] + NAD+ <=> trans-Oct-2-enoyl-[acp] + NADH + H+ (R04958, EC 2.3.1.-). Catalysed by fatty acid synthase, bacteria type: AERYTH_04330.
(13) Octanoyl-[acp] + Malonyl-[acyl-carrier protein] <=> 3-Oxodecanoyl-[acp]. Octanoyl-[acp] + Malonyl-[acyl-carrier protein] <=> 3-Oxodecanoyl-[acp] + CO2 + Acyl-carrier protein (R04960, EC 2.3.1.-). Catalysed by fatty acid synthase, bacteria type: AERYTH_04330.
(14) 3-Oxodecanoyl-[acp] <=> (3R)-3-Hydroxydecanoyl-[acyl-carrier protein]. (3R)-3-Hydroxydecanoyl-[acyl-carrier protein] + NADP+ <=> 3-Oxodecanoyl-[acp] + NADPH (R04534, EC 1.1.1.100, 2.3.1.-). Catalysed by 3-oxoacyl-[acyl-carrier protein] reductase: AERYTH_02650, AERYTH_04355, fabG; fatty acid synthase, bacteria type: AERYTH_04330.
(15) (3R)-3-Hydroxydecanoyl-[acyl-carrier protein] <=> trans-Dec-2-enoyl-[acp]. (3R)-3-Hydroxydecanoyl-[acyl-carrier protein] <=> trans-Dec-2-enoyl-[acp] + H2O (R04535, EC 2.3.1.-). Catalysed by fatty acid synthase, bacteria type: AERYTH_04330.
(16) trans-Dec-2-enoyl-[acp] <=> Decanoyl-[acp]. Decanoyl-[acp] + NAD+ <=> trans-Dec-2-enoyl-[acp] + NADH + H+ (R04961, EC 2.3.1.-). Catalysed by fatty acid synthase, bacteria type: AERYTH_04330.
(17) Decanoyl-[acp] + Malonyl-[acyl-carrier protein] <=> 3-Oxododecanoyl-[acp]. Decanoyl-[acp] + Malonyl-[acyl-carrier protein] <=> 3-Oxododecanoyl-[acp] + CO2 + Acyl-carrier protein (R04963, EC 2.3.1.-). Catalysed by fatty acid synthase, bacteria type: AERYTH_04330.
(18) 3-Oxododecanoyl-[acp] <=> (3R)-3-Hydroxydodecanoyl-[acyl-carrier protein]. (3R)-3-Hydroxydodecanoyl-[acyl-carrier protein] + NADP+ <=> 3-Oxododecanoyl-[acp] + NADPH + H+ (R04964, EC 1.1.1.100, 2.3.1.-). Catalysed by 3-oxoacyl-[acyl-carrier protein] reductase: AERYTH_02650, AERYTH_04355, fabG; fatty acid synthase, bacteria type: AERYTH_04330.
(19) (3R)-3-Hydroxydodecanoyl-[acyl-carrier protein] <=> trans-Dodec-2-enoyl-[acp]. (3R)-3-Hydroxydodecanoyl-[acyl-carrier protein] <=> trans-Dodec-2-enoyl-[acp] + H2O (R04965, EC 2.3.1.-). Catalysed by fatty acid synthase, bacteria type: AERYTH_04330.
(20) trans-Dodec-2-enoyl-[acp] <=> Dodecanoyl-[acyl-carrier protein]. Dodecanoyl-[acyl-carrier protein] + NAD+ <=> trans-Dodec-2-enoyl-[acp] + NADH + H+ (R04724, EC 2.3.1.-). Catalysed by fatty acid synthase, bacteria type: AERYTH_04330.
(21) Dodecanoyl-[acyl-carrier protein] + Malonyl-[acyl-carrier protein] <=> 3-Oxotetradecanoyl-[acp]. Dodecanoyl-[acyl-carrier protein] + Malonyl-[acyl-carrier protein] <=> 3-Oxotetradecanoyl-[acp] + CO2 + Acyl-carrier protein (R04726, EC 2.3.1.-). Catalysed by fatty acid synthase, bacteria type: AERYTH_04330.
(22) 3-Oxotetradecanoyl-[acp] <=> (3R)-3-Hydroxytetradecanoyl-[acyl-carrier protein]. (3R)-3-Hydroxytetradecanoyl-[acyl-carrier protein] + NADP+ <=> 3-Oxotetradecanoyl-[acp] + NADPH + H+ (R04566, EC 1.1.1.100, 2.3.1.-). Catalysed by 3-oxoacyl-[acyl-carrier protein] reductase: AERYTH_02650, AERYTH_04355, fabG; fatty acid synthase, bacteria type: AERYTH_04330.
(23) (3R)-3-Hydroxytetradecanoyl-[acyl-carrier protein] <=> trans-Tetradec-2-enoyl-[acp]. (3R)-3-Hydroxytetradecanoyl-[acyl-carrier protein] <=> trans-Tetradec-2-enoyl-[acp] + H2O (R04568, EC 2.3.1.-). Catalysed by fatty acid synthase, bacteria type: AERYTH_04330.
(24) trans-Tetradec-2-enoyl-[acp] <=> Tetradecanoyl-[acp]. Tetradecanoyl-[acp] + NAD+ <=> trans-Tetradec-2-enoyl-[acp] + NADH + H+ (R04966, EC 2.3.1.-). Catalysed by fatty acid synthase, bacteria type: AERYTH_04330.
(25) Tetradecanoyl-[acp] + Malonyl-[acyl-carrier protein] <=> 3-Oxohexadecanoyl-[acp]. Tetradecanoyl-[acp] + Malonyl-[acyl-carrier protein] <=> 3-Oxohexadecanoyl-[acp] + CO2 + Acyl-carrier protein (R04968, EC 2.3.1.-). Catalysed by fatty acid synthase, bacteria type: AERYTH_04330.
(26) 3-Oxohexadecanoyl-[acp] <=> (3R)-3-Hydroxypalmitoyl-[acyl-carrier protein]. (3R)-3-Hydroxypalmitoyl-[acyl-carrier protein] + NADP+ <=> 3-Oxohexadecanoyl-[acp] + NADPH + H+ (R04543, EC 1.1.1.100, 2.3.1.-). Catalysed by 3-oxoacyl-[acyl-carrier protein] reductase: AERYTH_02650, AERYTH_04355, fabG; fatty acid synthase, bacteria type: AERYTH_04330.
(27) (3R)-3-Hydroxypalmitoyl-[acyl-carrier protein] <=> trans-Hexadec-2-enoyl-[acp]. (3R)-3-Hydroxypalmitoyl-[acyl-carrier protein] <=> trans-Hexadec-2-enoyl-[acp] + H2O (R04544, EC 2.3.1.-). Catalysed by fatty acid synthase, bacteria type: AERYTH_04330.
(28) trans-Hexadec-2-enoyl-[acp] <=> Hexadecanoyl-[acp]. Hexadecanoyl-[acp] + NAD+ <=> trans-Hexadec-2-enoyl-[acp] + NADH + H+ (R04969, EC 2.3.1.-). Catalysed by fatty acid synthase, bacteria type: AERYTH_04330.

Reaction sequence 2 (genes listed for only part of it):
(1) Palmitoyl-CoA <=> trans-Hexadec-2-enoyl-CoA. Palmitoyl-CoA + FAD <=> trans-Hexadec-2-enoyl-CoA + FADH2 (R01279, EC 1.3.3.6, 1.3.8.7, 1.3.8.8). Catalysed by acyl-CoA oxidase: AERYTH_01300; acyl-CoA dehydrogenase: AERYTH_00355, AERYTH_00890, AERYTH_02045, AERYTH_09175; long-chain-acyl-CoA dehydrogenase: AERYTH_16710.
(2) trans-Hexadec-2-enoyl-CoA <=> (S)-3-Hydroxyhexadecanoyl-CoA. (S)-3-Hydroxyhexadecanoyl-CoA <=> trans-Hexadec-2-enoyl-CoA + H2O (R04738, EC 4.2.1.17). Catalysed by enoyl-CoA hydratase: AERYTH_00690, AERYTH_06860; 3-hydroxyacyl-CoA dehydrogenase / enoyl-CoA hydratase / 3-hydroxybutyryl-CoA epimerase: AERYTH_16690.
(3) (S)-3-Hydroxyhexadecanoyl-CoA <=> 3-Oxopalmitoyl-CoA. (S)-3-Hydroxyhexadecanoyl-CoA + NAD+ <=> 3-Oxopalmitoyl-CoA + NADH + H+ (R04737, EC 1.1.1.35). Catalysed by 3-hydroxyacyl-CoA dehydrogenase / enoyl-CoA hydratase / 3-hydroxybutyryl-CoA epimerase: AERYTH_16690.
(4) 3-Oxopalmitoyl-CoA <=> Tetradecanoyl-CoA + Acetyl-CoA. Reaction R03991. No gene is listed for this step.
(5) Tetradecanoyl-CoA <=> trans-Tetradec-2-enoyl-CoA. Tetradecanoyl-CoA + FAD <=> trans-Tetradec-2-enoyl-CoA + FADH2 (R03990, EC 1.3.3.6, 1.3.8.7, 1.3.8.8). Catalysed by acyl-CoA oxidase: AERYTH_01300; acyl-CoA dehydrogenase: AERYTH_00355, AERYTH_00890, AERYTH_02045, AERYTH_09175; long-chain-acyl-CoA dehydrogenase: AERYTH_16710.
(6) trans-Tetradec-2-enoyl-CoA <=> (S)-3-Hydroxytetradecanoyl-CoA. (S)-3-Hydroxytetradecanoyl-CoA <=> trans-Tetradec-2-enoyl-CoA + H2O (R04740, EC 4.2.1.17). Catalysed by enoyl-CoA hydratase: AERYTH_00690, AERYTH_06860; 3-hydroxyacyl-CoA dehydrogenase / enoyl-CoA hydratase / 3-hydroxybutyryl-CoA epimerase: AERYTH_16690.
(7) (S)-3-Hydroxytetradecanoyl-CoA <=> 3-Oxotetradecanoyl-CoA. (S)-3-Hydroxytetradecanoyl-CoA + NAD+ <=> 3-Oxotetradecanoyl-CoA + NADH (R04739, EC 1.1.1.35). Catalysed by 3-hydroxyacyl-CoA dehydrogenase / enoyl-CoA hydratase / 3-hydroxybutyryl-CoA epimerase: AERYTH_16690.
(8) 3-Oxotetradecanoyl-CoA <=> Lauroyl-CoA + Acetyl-CoA. Reaction R03858. No gene is listed for this step.
(9) Lauroyl-CoA <=> 2-trans-Dodecenoyl-CoA. Lauroyl-CoA + FAD <=> 2-trans-Dodecenoyl-CoA + FADH2 (R03857, EC 1.3.3.6, 1.3.8.7, 1.3.8.8). Catalysed by acyl-CoA oxidase: AERYTH_01300; acyl-CoA dehydrogenase: AERYTH_00355, AERYTH_00890, AERYTH_02045, AERYTH_09175; long-chain-acyl-CoA dehydrogenase: AERYTH_16710.
(10) 2-trans-Dodecenoyl-CoA <=> (S)-3-Hydroxydodecanoyl-CoA. (S)-3-Hydroxydodecanoyl-CoA <=> 2-trans-Dodecenoyl-CoA + H2O (R04170, EC 4.2.1.17). Catalysed by enoyl-CoA hydratase: AERYTH_00690, AERYTH_06860; 3-hydroxyacyl-CoA dehydrogenase / enoyl-CoA hydratase / 3-hydroxybutyryl-CoA epimerase: AERYTH_16690.
(11) (S)-3-Hydroxydodecanoyl-CoA <=> 3-Oxododecanoyl-CoA. (S)-3-Hydroxydodecanoyl-CoA + NAD+ <=> 3-Oxododecanoyl-CoA + NADH + H+ (R04741, EC 1.1.1.35). Catalysed by 3-hydroxyacyl-CoA dehydrogenase / enoyl-CoA hydratase / 3-hydroxybutyryl-CoA epimerase: AERYTH_16690.
(12) 3-Oxododecanoyl-CoA <=> Decanoyl-CoA + Acetyl-CoA. Reaction R04742. No gene is listed for this step.
(13) Decanoyl-CoA <=> trans-Dec-2-enoyl-CoA. Decanoyl-CoA + FAD <=> trans-Dec-2-enoyl-CoA + FADH2 (R04754, EC 1.3.3.6, 1.3.8.7, 1.3.8.8). Catalysed by acyl-CoA oxidase: AERYTH_01300; acyl-CoA dehydrogenase: AERYTH_00355, AERYTH_00890, AERYTH_02045, AERYTH_09175; long-chain-acyl-CoA dehydrogenase: AERYTH_16710.
(14) trans-Dec-2-enoyl-CoA <=> (S)-Hydroxydecanoyl-CoA. (S)-Hydroxydecanoyl-CoA <=> trans-Dec-2-enoyl-CoA + H2O (R04744, EC 4.2.1.17). Catalysed by enoyl-CoA hydratase: AERYTH_00690, AERYTH_06860; 3-hydroxyacyl-CoA dehydrogenase / enoyl-CoA hydratase / 3-hydroxybutyryl-CoA epimerase: AERYTH_16690.
(15) (S)-Hydroxydecanoyl-CoA <=> 3-Oxodecanoyl-CoA. Reaction R04743. No gene is listed for this step.
(16) 3-Oxodecanoyl-CoA <=> Octanoyl-CoA + Acetyl-CoA. Reaction R03778. No gene is listed for this step.
(17) Octanoyl-CoA <=> trans-Oct-2-enoyl-CoA. Octanoyl-CoA + FAD <=> trans-Oct-2-enoyl-CoA + FADH2 (R03777, EC 1.3.3.6, 1.3.8.7, 1.3.8.8). Catalysed by acyl-CoA oxidase: AERYTH_01300; acyl-CoA dehydrogenase: AERYTH_00355, AERYTH_00890, AERYTH_02045, AERYTH_09175; long-chain-acyl-CoA dehydrogenase: AERYTH_16710.
(18) trans-Oct-2-enoyl-CoA <=> (S)-3-Hydroxyoctanoyl-CoA. (S)-3-Hydroxyoctanoyl-CoA <=> trans-Oct-2-enoyl-CoA + H2O (R04746, EC 4.2.1.17). Catalysed by enoyl-CoA hydratase: AERYTH_00690, AERYTH_06860; 3-hydroxyacyl-CoA dehydrogenase / enoyl-CoA hydratase / 3-hydroxybutyryl-CoA epimerase: AERYTH_16690.
(19) (S)-3-Hydroxyoctanoyl-CoA <=> 3-Oxooctanoyl-CoA. (S)-3-Hydroxyoctanoyl-CoA + NAD+ <=> 3-Oxooctanoyl-CoA + NADH + H+ (R04745, EC 1.1.1.35). Catalysed by 3-hydroxyacyl-CoA dehydrogenase / enoyl-CoA hydratase / 3-hydroxybutyryl-CoA epimerase: AERYTH_16690.
(20) 3-Oxooctanoyl-CoA <=> Hexanoyl-CoA + Acetyl-CoA. Reaction R04747. No gene is listed for this step.
(21) Hexanoyl-CoA <=> trans-Hex-2-enoyl-CoA. Hexanoyl-CoA + FAD <=> trans-Hex-2-enoyl-CoA + FADH2 (R04751, EC 1.3.3.6, 1.3.8.7, 1.3.8.8). Catalysed by acyl-CoA oxidase: AERYTH_01300; acyl-CoA dehydrogenase: AERYTH_00355, AERYTH_00890, AERYTH_02045, AERYTH_09175; long-chain-acyl-CoA dehydrogenase: AERYTH_16710.
(22) trans-Hex-2-enoyl-CoA <=> (S)-Hydroxyhexanoyl-CoA. (S)-Hydroxyhexanoyl-CoA <=> trans-Hex-2-enoyl-CoA + H2O (R04749, EC 4.2.1.17). Catalysed by enoyl-CoA hydratase: AERYTH_00690, AERYTH_06860; 3-hydroxyacyl-CoA dehydrogenase / enoyl-CoA hydratase / 3-hydroxybutyryl-CoA epimerase: AERYTH_16690.
(23) (S)-Hydroxyhexanoyl-CoA <=> 3-Oxohexanoyl-CoA. (S)-Hydroxyhexanoyl-CoA + NAD+ <=> 3-Oxohexanoyl-CoA + NADH + H+ (R04748, EC 1.1.1.35). Catalysed by 3-hydroxyacyl-CoA dehydrogenase / enoyl-CoA hydratase / 3-hydroxybutyryl-CoA epimerase: AERYTH_16690.
(24) 3-Oxohexanoyl-CoA <=> Butanoyl-CoA + Acetyl-CoA. Acetyl-CoA + Butanoyl-CoA <=> CoA + 3-Oxohexanoyl-CoA (R01177, EC 2.3.1.9). Catalysed by acetyl-CoA C-acetyltransferase: AERYTH_02005, AERYTH_04320, AERYTH_06820, AERYTH_09525, AERYTH_16695.
(25) Butanoyl-CoA <=> Crotonoyl-CoA. Butanoyl-CoA + FAD <=> FADH2 + Crotonoyl-CoA (R01175, EC 1.3.3.6, 1.3.8.7). Catalysed by acyl-CoA oxidase: AERYTH_01300; acyl-CoA dehydrogenase: AERYTH_00355, AERYTH_00890, AERYTH_02045, AERYTH_09175.
(26) Crotonoyl-CoA <=> (S)-3-Hydroxybutanoyl-CoA. (S)-3-Hydroxybutanoyl-CoA <=> Crotonoyl-CoA + H2O (R03026, EC 4.2.1.17). Catalysed by enoyl-CoA hydratase: AERYTH_00690, AERYTH_06860; 3-hydroxyacyl-CoA dehydrogenase / enoyl-CoA hydratase / 3-hydroxybutyryl-CoA epimerase: AERYTH_16690.
(27) (S)-3-Hydroxybutanoyl-CoA <=> Acetoacetyl-CoA. (S)-3-Hydroxybutanoyl-CoA + NAD+ <=> Acetoacetyl-CoA + NADH + H+ (R01975, EC 1.1.1.35). Catalysed by 3-hydroxyacyl-CoA dehydrogenase / enoyl-CoA hydratase / 3-hydroxybutyryl-CoA epimerase: AERYTH_16690.
(28) Acetoacetyl-CoA <=> Acetyl-CoA. 2 Acetyl-CoA <=> CoA + Acetoacetyl-CoA (R00238, EC 2.3.1.9). Catalysed by acetyl-CoA C-acetyltransferase: AERYTH_02005, AERYTH_04320, AERYTH_06820, AERYTH_09525, AERYTH_16695.

Reaction sequence 3:
(1) Acetyl-CoA + Oxaloacetate <=> Citrate. Citrate + CoA <=> Acetyl-CoA + H2O + Oxaloacetate (R00351, EC 2.3.3.1). Catalysed by citrate synthase: AERYTH_12580, AERYTH_13455.
(2) Citrate <=> Isocitrate. Citrate <=> cis-Aconitate + H2O (R01325, EC 4.2.1.3). Catalysed by aconitate hydratase: acnA (AERYTH_08350). Then: Isocitrate <=> cis-Aconitate + H2O (R01900, EC 4.2.1.3). Catalysed by aconitate hydratase: acnA. Alternatively: Citrate <=> Isocitrate (R01324, EC 4.2.1.3). Catalysed by aconitate hydratase: acnA.
(3) Isocitrate <=> 2-Oxoglutarate. Isocitrate + NADP+ <=> Oxalosuccinate + NADPH + H+ (R01899, EC 1.1.1.42). Catalysed by isocitrate dehydrogenase: AERYTH_03940. Then: Oxalosuccinate <=> 2-Oxoglutarate + CO2 (R00268, EC 1.1.1.42). Catalysed by isocitrate dehydrogenase: AERYTH_03940. Alternatively: Isocitrate + NADP+ <=> 2-Oxoglutarate + CO2 + NADPH + H+ (R00267, EC 1.1.1.42). Catalysed by isocitrate dehydrogenase: AERYTH_03940.
(4) 2-Oxoglutarate + Enzyme N6-(lipoyl)lysine => [Dihydrolipoyllysine-residue succinyltransferase] S-succinyldihydrolipoyllysine. 2-Oxoglutarate + Thiamin diphosphate <=> 3-Carboxy-1-hydroxypropyl-ThPP + CO2 (R00621, EC 1.2.4.2). Catalysed by multifunctional 2-oxoglutarate metabolism enzyme: kgd (AERYTH_06540). Then: 3-Carboxy-1-hydroxypropyl-ThPP + Enzyme N6-(lipoyl)lysine <=> [Dihydrolipoyllysine-residue succinyltransferase] S-succinyldihydrolipoyllysine + Thiamin diphosphate (R03316, EC 1.2.4.2). Catalysed by multifunctional 2-oxoglutarate metabolism enzyme: kgd. Alternatively: 2-Oxoglutarate + Enzyme N6-(lipoyl)lysine <=> [Dihydrolipoyllysine-residue succinyltransferase] S-succinyldihydrolipoyllysine + CO2 (R01700, EC 1.2.4.2). Catalysed by multifunctional 2-oxoglutarate metabolism enzyme: kgd.
(5) [Dihydrolipoyllysine-residue succinyltransferase] S-succinyldihydrolipoyllysine => Succinyl-CoA + Enzyme N6-(dihydrolipoyl)lysine. Succinyl-CoA + Enzyme N6-(dihydrolipoyl)lysine <=> CoA + [Dihydrolipoyllysine-residue succinyltransferase] S-succinyldihydrolipoyllysine (R02570, EC 2.3.1.61). Catalysed by multifunctional 2-oxoglutarate metabolism enzyme: kgd.
(6) Enzyme N6-(dihydrolipoyl)lysine <=> Enzyme N6-(lipoyl)lysine. Enzyme N6-(dihydrolipoyl)lysine + NAD+ <=> Enzyme N6-(lipoyl)lysine + NADH + H+ (R07618, EC 1.8.1.4). Catalysed by dihydrolipoyl dehydrogenase: AERYTH_10830.
(7) Succinyl-CoA <=> Succinate. ATP + Succinate + CoA <=> ADP + Orthophosphate + Succinyl-CoA (R00405, EC 6.2.1.5). Catalysed by succinyl-CoA synthetase alpha subunit: AERYTH_03875; succinyl-CoA synthetase beta subunit: AERYTH_03870.
(8) Succinate <=> Fumarate. Quinone + Succinate <=> Hydroquinone + Fumarate (R02164, EC 1.3.5.1). Catalysed by succinate dehydrogenase flavoprotein subunit: sdhA (AERYTH_04040); succinate dehydrogenase iron-sulfur subunit: AERYTH_04045; succinate dehydrogenase cytochrome b subunit: AERYTH_04035.
(9) Fumarate <=> (S)-Malate. (S)-Malate <=> Fumarate + H2O (R01082, EC 4.2.1.2). Catalysed by fumarate hydratase, class I: AERYTH_12810; fumarate hydratase, class II: aspA (AERYTH_12815).
(10) (S)-Malate <=> Oxaloacetate. (S)-Malate + NAD+ <=> Oxaloacetate + NADH + H+ (R00342, EC 1.1.1.37). Catalysed by malate dehydrogenase: AERYTH_03930. Alternatively: (S)-Malate + Quinone <=> Oxaloacetate + Hydroquinone (R00361, EC 1.1.5.4). Catalysed by malate dehydrogenase (quinone): AERYTH_04950.

Reaction sequence 4 (genes listed for only part of it):
(1) GTP <=> Formamidopyrimidine nucleoside triphosphate. GTP + H2O <=> Formamidopyrimidine nucleoside triphosphate (R00428, EC 3.5.4.16). Catalysed by GTP cyclohydrolase IA: AERYTH_02845.
(2) Formamidopyrimidine nucleoside triphosphate <=> 2,5-Diaminopyrimidine nucleoside triphosphate. Formamidopyrimidine nucleoside triphosphate + H2O <=> 2,5-Diaminopyrimidine nucleoside triphosphate + Formate (R05046, EC 3.5.4.16). Catalysed by GTP cyclohydrolase IA: AERYTH_02845.
(3) 2,5-Diaminopyrimidine nucleoside triphosphate <=> 2,5-Diamino-6-(5'-triphosphoryl-3',4'-trihydroxy-2'-oxopentyl)-amino-4-oxopyrimidine (R05048, EC 3.5.4.16). Catalysed by GTP cyclohydrolase IA: AERYTH_02845.
(4) 2,5-Diamino-6-(5'-triphosphoryl-3',4'-trihydroxy-2'-oxopentyl)-amino-4-oxopyrimidine <=> 7,8-Dihydroneopterin 3'-triphosphate. 7,8-Dihydroneopterin 3'-triphosphate + H2O <=> 2,5-Diamino-6-(5'-triphosphoryl-3',4'-trihydroxy-2'-oxopentyl)-amino-4-oxopyrimidine (R04639, EC 3.5.4.16). Catalysed by GTP cyclohydrolase IA: AERYTH_02845.
(5) 7,8-Dihydroneopterin 3'-triphosphate <=> Dihydroneopterin phosphate. Reaction R04638. No gene is listed for this step.
(6) Dihydroneopterin phosphate <=> 7,8-Dihydroneopterin. Reaction R04621. No gene is listed for this step.
  Alternative to steps 5-6: 7,8-Dihydroneopterin 3'-triphosphate <=> 7,8-Dihydroneopterin. 7,8-Dihydroneopterin 3'-triphosphate + 3 H2O <=> 7,8-Dihydroneopterin + 3 Orthophosphate (R04620, EC 3.1.3.1). Catalysed by alkaline phosphatase D: AERYTH_08045, AERYTH_09565, AERYTH_09810, AERYTH_12245.
(7) 7,8-Dihydroneopterin <=> 6-(Hydroxymethyl)-7,8-dihydropterin. 7,8-Dihydroneopterin <=> Glycolaldehyde + 6-(Hydroxymethyl)-7,8-dihydropterin (R03504, EC 4.1.2.25). Catalysed by 7,8-dihydroneopterin aldolase/epimerase/oxygenase: AERYTH_02860.
(8) 6-(Hydroxymethyl)-7,8-dihydropterin <=> 6-Hydroxymethyl-7,8-dihydropterin diphosphate. ATP + 6-(Hydroxymethyl)-7,8-dihydropterin <=> AMP + 6-Hydroxymethyl-7,8-dihydropterin diphosphate (R03503, EC 2.7.6.3). Catalysed by 2-amino-4-hydroxy-6-hydroxymethyldihydropteridine diphosphokinase: AERYTH_02865.
(9) From the product of step 7: 6-(Hydroxymethyl)-7,8-dihydropterin <=> Dihydropteroate. 6-(Hydroxymethyl)-7,8-dihydropterin + 4-Aminobenzoate <=> Dihydropteroate + H2O (R03066, EC 2.5.1.15). Catalysed by dihydropteroate synthase: AERYTH_02215, AERYTH_02850.
(10) From the product of step 8: 6-Hydroxymethyl-7,8-dihydropterin diphosphate <=> Dihydropteroate. 6-Hydroxymethyl-7,8-dihydropterin diphosphate + 4-Aminobenzoate <=> Diphosphate + Dihydropteroate (R03067, EC 2.5.1.15). Catalysed by dihydropteroate synthase: AERYTH_02215, AERYTH_02850.
(11) Dihydropteroate <=> Dihydrofolate. ATP + Dihydropteroate + L-Glutamate <=> ADP + Orthophosphate + Dihydrofolate (R02237, EC 6.3.2.12, 6.3.2.17). Catalysed by dihydrofolate synthase / folylpolyglutamate synthase: AERYTH_12075.
(12) Dihydrofolate <=> Tetrahydrofolate. Tetrahydrofolate + NAD+ <=> Dihydrofolate + NADH + H+ (R00936, EC 1.5.1.3). Catalysed by dihydrofolate reductase: AERYTH_07715. Alternatively: Tetrahydrofolate + NADP+ <=> Dihydrofolate + NADPH + H+ (R00939, EC 1.5.1.3). Catalysed by dihydrofolate reductase: AERYTH_07715.

Reaction sequence 5:
(1) beta-D-Glucose 6-phosphate <=> D-Glucono-1,5-lactone 6-phosphate. beta-D-Glucose 6-phosphate + NADP+ <=> D-Glucono-1,5-lactone 6-phosphate + NADPH + H+ (R02736, EC 1.1.1.363, 1.1.1.49). Catalysed by glucose-6-phosphate 1-dehydrogenase: AERYTH_03835, AERYTH_09395, AERYTH_15450. Alternatively: beta-D-Glucose 6-phosphate + NAD+ <=> D-Glucono-1,5-lactone 6-phosphate + NADH + H+ (R10907, EC 1.1.1.363). Catalysed by glucose-6-phosphate 1-dehydrogenase: AERYTH_03835, AERYTH_09395, AERYTH_15450.
(2) D-Glucono-1,5-lactone 6-phosphate <=> 6-Phospho-D-gluconate. D-Glucono-1,5-lactone 6-phosphate + H2O <=> 6-Phospho-D-gluconate (R02035, EC 3.1.1.31). Catalysed by 6-phosphogluconolactonase: AERYTH_09405.
(3) 6-Phospho-D-gluconate <=> D-Ribulose 5-phosphate. 6-Phospho-D-gluconate + NADP+ <=> D-Ribulose 5-phosphate + CO2 + NADPH + H+ (R01528, EC 1.1.1.44). Catalysed by 6-phosphogluconate dehydrogenase: AERYTH_00015. Alternatively: 6-Phospho-D-gluconate + NAD+ <=> D-Ribulose 5-phosphate + CO2 + NADH + H+ (R10221, EC 1.1.1.343). Catalysed by 6-phosphogluconate dehydrogenase: AERYTH_00015.
(4) D-Ribulose 5-phosphate <=> D-Xylulose 5-phosphate (R01529, EC 5.1.3.1). Catalysed by ribulose-phosphate 3-epimerase: AERYTH_08375.
(5) From the product of step 3: D-Ribulose 5-phosphate <=> D-Ribose 5-phosphate. D-Ribose 5-phosphate <=> D-Ribulose 5-phosphate (R01056, EC 5.3.1.6). Catalysed by ribose 5-phosphate isomerase B: AERYTH_04450.
(6) D-Ribose 5-phosphate + D-Xylulose 5-phosphate <=> Sedoheptulose 7-phosphate + D-Glyceraldehyde 3-phosphate. Sedoheptulose 7-phosphate + D-Glyceraldehyde 3-phosphate <=> D-Ribose 5-phosphate + D-Xylulose 5-phosphate (R01641, EC 2.2.1.1). Catalysed by transketolase: AERYTH_09380.
(7) Sedoheptulose 7-phosphate + D-Glyceraldehyde 3-phosphate <=> D-Erythrose 4-phosphate + D-Fructose 6-phosphate (R08575, EC 2.2.1.2). Catalysed by transaldolase: AERYTH_09385.
(8) D-Erythrose 4-phosphate + D-Xylulose 5-phosphate <=> D-Fructose 6-phosphate + D-Glyceraldehyde 3-phosphate. D-Fructose 6-phosphate + D-Glyceraldehyde 3-phosphate <=> D-Erythrose 4-phosphate + D-Xylulose 5-phosphate (R01067, EC 2.2.1.1). Catalysed by transketolase: AERYTH_09380.
(9) D-Fructose 6-phosphate <=> alpha-D-Glucose 6-phosphate. alpha-D-Glucose 6-phosphate <=> D-Fructose 6-phosphate (R13199, EC 5.3.1.9). Catalysed by glucose-6-phosphate isomerase: AERYTH_09390.
(10) alpha-D-Glucose 6-phosphate <=> beta-D-Glucose 6-phosphate (R02739, EC 5.3.1.9). Catalysed by glucose-6-phosphate isomerase: AERYTH_09390.

Reaction sequence 6:
(1) Pyruvate <=> (S)-2-Acetolactate. (S)-2-Acetolactate + CO2 <=> 2 Pyruvate (R00226, EC 2.2.1.6). Catalysed by acetolactate synthase I/II/III large subunit: AERYTH_07040; acetolactate synthase I/III small subunit: AERYTH_07045.
(2) (S)-2-Acetolactate <=> 3-Hydroxy-3-methyl-2-oxobutanoic acid (R05071, EC 1.1.1.86). Catalysed by ketol-acid reductoisomerase: AERYTH_07050.
(3) 3-Hydroxy-3-methyl-2-oxobutanoic acid => (R)-2,3-Dihydroxy-3-methylbutanoate. (R)-2,3-Dihydroxy-3-methylbutanoate + NADP+ <=> 3-Hydroxy-3-methyl-2-oxobutanoic acid + NADPH + H+ (R04440, EC 1.1.1.86). Catalysed by ketol-acid reductoisomerase: AERYTH_07050.
  Alternative to steps 2-3: (S)-2-Acetolactate => (R)-2,3-Dihydroxy-3-methylbutanoate. (R)-2,3-Dihydroxy-3-methylbutanoate + NADP+ <=> (S)-2-Acetolactate + NADPH + H+ (R04439, EC 1.1.1.86). Catalysed by ketol-acid reductoisomerase: AERYTH_07050.
(4) (R)-2,3-Dihydroxy-3-methylbutanoate <=> 3-Methyl-2-oxobutanoic acid. (R)-2,3-Dihydroxy-3-methylbutanoate <=> 3-Methyl-2-oxobutanoic acid + H2O (R04441, EC 4.2.1.9). Catalysed by dihydroxy-acid dehydratase: AERYTH_07030.
(5) 3-Methyl-2-oxobutanoic acid <=> L-Valine. L-Valine + 2-Oxoglutarate <=> 3-Methyl-2-oxobutanoic acid + L-Glutamate (R01214, EC 2.6.1.42). Catalysed by branched-chain amino acid aminotransferase: AERYTH_07095, AERYTH_09985.
(6) New starting compound: 2-Oxobutanoate <=> (S)-2-Aceto-2-hydroxybutanoate. Pyruvate + 2-Oxobutanoate <=> (S)-2-Aceto-2-hydroxybutanoate + CO2 (R08648, EC 2.2.1.6). Catalysed by acetolactate synthase I/II/III large subunit: AERYTH_07040; acetolactate synthase I/III small subunit: AERYTH_07045.
(7) (S)-2-Aceto-2-hydroxybutanoate <=> (R)-3-Hydroxy-3-methyl-2-oxopentanoate (R05069, EC 1.1.1.86). Catalysed by ketol-acid reductoisomerase: AERYTH_07050.
(8) (R)-3-Hydroxy-3-methyl-2-oxopentanoate => (R)-2,3-Dihydroxy-3-methylpentanoate. (R)-2,3-Dihydroxy-3-methylpentanoate + NADP+ <=> (R)-3-Hydroxy-3-methyl-2-oxopentanoate + NADPH + H+ (R05068, EC 1.1.1.86). Catalysed by ketol-acid reductoisomerase: AERYTH_07050.
(9) (R)-2,3-Dihydroxy-3-methylpentanoate <=> (S)-3-Methyl-2-oxopentanoic acid. (R)-2,3-Dihydroxy-3-methylpentanoate <=> (S)-3-Methyl-2-oxopentanoic acid + H2O (R05070, EC 4.2.1.9). Catalysed by dihydroxy-acid dehydratase: AERYTH_07030.
(10) (S)-3-Methyl-2-oxopentanoic acid <=> L-Isoleucine. L-Isoleucine + 2-Oxoglutarate <=> (S)-3-Methyl-2-oxopentanoic acid + L-Glutamate (R02199, EC 2.6.1.42). Catalysed by branched-chain amino acid aminotransferase: AERYTH_07095, AERYTH_09985.

Reaction sequence 7:
(1) 5-Phospho-alpha-D-ribose 1-diphosphate + L-Glutamine <=> 5-Phosphoribosylamine. 5-Phosphoribosylamine + Diphosphate + L-Glutamate <=> L-Glutamine + 5-Phospho-alpha-D-ribose 1-diphosphate + H2O (R01072, EC 2.4.2.14). Catalysed by amidophosphoribosyltransferase: AERYTH_02605.
(2) 5-Phosphoribosylamine <=> 5'-Phosphoribosylglycinamide. ATP + 5-Phosphoribosylamine + Glycine <=> ADP + Orthophosphate + 5'-Phosphoribosylglycinamide (R04144, EC 6.3.4.13). Catalysed by phosphoribosylamine---glycine ligase: AERYTH_03700.
(3) 5'-Phosphoribosylglycinamide <=> 5'-Phosphoribosyl-N-formylglycinamide. 10-Formyltetrahydrofolate + 5'-Phosphoribosylglycinamide <=> Tetrahydrofolate + 5'-Phosphoribosyl-N-formylglycinamide (R04325, EC 2.1.2.2). Catalysed by phosphoribosylglycinamide formyltransferase 1: AERYTH_03890.
(4) 5'-Phosphoribosyl-N-formylglycinamide <=> 2-(Formamido)-N1-(5'-phosphoribosyl)acetamidine. ATP + 5'-Phosphoribosyl-N-formylglycinamide + L-Glutamine + H2O <=> ADP + Orthophosphate + 2-(Formamido)-N1-(5'-phosphoribosyl)acetamidine + L-Glutamate (R04463, EC 6.3.5.3). Catalysed by phosphoribosylformylglycinamidine synthase subunit PurS: AERYTH_03735; phosphoribosylformylglycinamidine synthase subunit PurQ / glutaminase: AERYTH_03740; phosphoribosylformylglycinamidine synthase subunit PurL: AERYTH_02580.
(5) 2-(Formamido)-N1-(5'-phosphoribosyl)acetamidine <=> Aminoimidazole ribotide. ATP + 2-(Formamido)-N1-(5'-phosphoribosyl)acetamidine <=> ADP + Orthophosphate + Aminoimidazole ribotide (R04208, EC 6.3.3.1). Catalysed by phosphoribosylformylglycinamidine cyclo-ligase: AERYTH_02610.
(6) Aminoimidazole ribotide <=> 5-Carboxyamino-1-(5-phospho-D-ribosyl)imidazole. ATP + Aminoimidazole ribotide + HCO3- <=> ADP + Orthophosphate + 5-Carboxyamino-1-(5-phospho-D-ribosyl)imidazole (R07404, EC 6.3.4.18). Catalysed by 5-(carboxyamino)imidazole ribonucleotide synthase: AERYTH_04940.
(7) 5-Carboxyamino-1-(5-phospho-D-ribosyl)imidazole <=> 1-(5-Phospho-D-ribosyl)-5-amino-4-imidazolecarboxylate (R07405, EC 5.4.99.18). Catalysed by 5-(carboxyamino)imidazole ribonucleotide mutase: AERYTH_04945.
(8) 1-(5-Phospho-D-ribosyl)-5-amino-4-imidazolecarboxylate <=> 1-(5'-Phosphoribosyl)-5-amino-4-(N-succinocarboxamide)-imidazole. ATP + 1-(5-Phospho-D-ribosyl)-5-amino-4-imidazolecarboxylate + L-Aspartate <=> ADP + Orthophosphate + 1-(5'-Phosphoribosyl)-5-amino-4-(N-succinocarboxamide)-imidazole (R04591, EC 6.3.2.6). Catalysed by phosphoribosylaminoimidazole-succinocarboxamide synthase: AERYTH_03715.
(9) 1-(5'-Phosphoribosyl)-5-amino-4-(N-succinocarboxamide)-imidazole <=> 1-(5'-Phosphoribosyl)-5-amino-4-imidazolecarboxamide. 1-(5'-Phosphoribosyl)-5-amino-4-(N-succinocarboxamide)-imidazole <=> Fumarate + 1-(5'-Phosphoribosyl)-5-amino-4-imidazolecarboxamide (R04559, EC 4.3.2.2). Catalysed by adenylosuccinate lyase: AERYTH_03710.
(10) 1-(5'-Phosphoribosyl)-5-amino-4-imidazolecarboxamide <=> 1-(5'-Phosphoribosyl)-5-formamido-4-imidazolecarboxamide. 10-Formyltetrahydrofolate + 1-(5'-Phosphoribosyl)-5-amino-4-imidazolecarboxamide <=> Tetrahydrofolate + 1-(5'-Phosphoribosyl)-5-formamido-4-imidazolecarboxamide (R04560, EC 2.1.2.3). Catalysed by phosphoribosylaminoimidazolecarboxamide formyltransferase / IMP cyclohydrolase: purH (AERYTH_03895).
(11) 1-(5'-Phosphoribosyl)-5-formamido-4-imidazolecarboxamide <=> IMP. IMP + H2O <=> 1-(5'-Phosphoribosyl)-5-formamido-4-imidazolecarboxamide (R01127, EC 3.5.4.10). Catalysed by phosphoribosylaminoimidazolecarboxamide formyltransferase / IMP cyclohydrolase: purH.

Reaction sequence 8:
(1) alpha-D-Glucose <=> alpha-D-Glucose 6-phosphate. ATP + alpha-D-Glucose <=> ADP + alpha-D-Glucose 6-phosphate (R01786, EC 2.7.1.2). Catalysed by glucokinase: AERYTH_10660, AERYTH_10665.
(2) alpha-D-Glucose 6-phosphate <=> D-Fructose 6-phosphate. Reaction R13199 (AERYTH_09390), as in step 9 of reaction sequence 5.
(3) D-Fructose 6-phosphate <=> D-Fructose 1,6-bisphosphate. ATP + D-Fructose 6-phosphate <=> ADP + D-Fructose 1,6-bisphosphate (R00756, EC 2.7.1.11). Catalysed by 6-phosphofructokinase 1: AERYTH_00285.
(4) D-Fructose 1,6-bisphosphate <=> Glycerone phosphate + D-Glyceraldehyde 3-phosphate (R01068, EC 4.1.2.13). Catalysed by fructose-bisphosphate aldolase, class II: AERYTH_13720.
(5) Glycerone phosphate <=> D-Glyceraldehyde 3-phosphate. D-Glyceraldehyde 3-phosphate <=> Glycerone phosphate (R01015, EC 5.3.1.1). Catalysed by triosephosphate isomerase (TIM): AERYTH_09420.

The pathway described above: Metabolic pathways - Aeromicrobium erythreum
KEGG pathway aer01100
Class: Pathway map
